Cardiolipin Biosynthesis CL(22:6(4Z,7Z,10Z,13Z,16Z,19Z)/14:0/22:6(4Z,7Z,10Z,13Z,16Z,19Z)/22:5(4Z,7Z,10Z,13Z,16Z)) (SMP0230130)

Organism: Homo sapiens
Category: Metabolite Pathway / Metabolic

Description:
Cardiolipin (CL) is an important component of the inner mitochondrial membrane where it constitutes about 20% of the total lipid composition. It is essential for the optimal function of numerous enzymes that are involved in mitochondrial energy metabolism (Wikipedia). Cardiolipin biosynthesis occurs mainly in the mitochondria, but there also exists an alternative synthesis route for CDP-diacylglycerol that takes place in the endoplasmic reticulum. This second route may supplement this pathway. All membrane-localized enzymes are coloured dark green in the image. First, dihydroxyacetone phosphate (or glycerone phosphate) from glycolysis is used by the cytosolic enzyme glycerol-3-phosphate dehydrogenase [NAD(+)] to synthesize sn-glycerol 3-phosphate. Second, the mitochondrial outer membrane enzyme glycerol-3-phosphate acyltransferase esterifies an acyl-group to the sn-1 position of sn-glycerol 3-phosphate to form 1-acyl-sn-glycerol 3-phosphate (lysophosphatidic acid or LPA). Third, the enzyme 1-acyl-sn-glycerol-3-phosphate acyltransferase converts LPA into phosphatidic acid (PA or 1,2-diacyl-sn-glycerol 3-phosphate) by esterifying an acyl-group to the sn-2 position of the glycerol backbone. PA is then transferred to the inner mitochondrial membrane to continue cardiolipin synthesis. Fourth, magnesium-dependent phosphatidate cytidylyltransferase catalyzes the conversion of PA into CDP-diacylglycerol. Fifth, CDP-diacylglycerol--glycerol-3-phosphate 3-phosphatidyltransferase synthesizes phosphatidylglycerophosphate (PGP). Sixth, phosphatidylglycerophosphatase and protein-tyrosine phosphatase dephosphorylates PGP to form phosphatidylglycerol (PG). Last, cardiolipin synthase catalyzes the synthesis of cardiolipin by transferring a phosphatidyl group from a second CDP-diacylglycerol to PG. It requires a divalent metal cation cofactor.

Proteins:
Glycerol-3-phosphate dehydrogenase [NAD(+)], cytoplasmic (GPD1, P21695); 1-Acyl-sn-glycerol-3-phosphate acyltransferase epsilon (AGPAT5, Q9NUQ2); Phosphatidate cytidylyltransferase 2 (CDS2, O95674); CDP-diacylglycerol--glycerol-3-phosphate 3-phosphatidyltransferase, mitochondrial (PGS1, Q32NB8); Phosphatidylglycerophosphatase and protein-tyrosine phosphatase 1 (PTPMT1, Q8WUK0); Cardiolipin synthase (CRLS1, Q9UJA2); Glycerol-3-phosphate acyltransferase

Genes in the diagram:
GPAM

Metabolites:
CDP-DG(22:6(4Z,7Z,10Z,13Z,16Z,19Z)/22:5(4Z,7Z,10Z,13Z,16Z)); Coenzyme A; Cytidine monophosphate; Cytidine triphosphate; Dihydroxyacetone phosphate; Docosahexaenoyl-CoA; Glycerol 3-phosphate; Hydrogen Ion; LysoPA(22:6(4Z,7Z,10Z,13Z,16Z,19Z)/0:0); NAD; NADH; PA(22:6(4Z,7Z,10Z,13Z,16Z,19Z)/14:0); PG(16:0/16:0); Phosphate; Pyrophosphate; Tetradecanoyl-CoA ; Water

Reactions among these elements:
1. Dihydroxyacetone phosphate + NADH => Glycerol 3-phosphate + NAD; enzyme: Glycerol-3-phosphate dehydrogenase [NAD(+)], cytoplasmic (GPD1)
2. Docosahexaenoyl-CoA + Glycerol 3-phosphate => Coenzyme A + LysoPA(22:6(4Z,7Z,10Z,13Z,16Z,19Z)/0:0); enzyme: Glycerol-3-phosphate acyltransferase (GPAM)

References:
PMID 16678169, PMID 21173190, PMID 22409430, PMID 18238778, PMID 16460752, PMID 24549054, PMID 7772607, PMID 14702039, PMID 17974005